Glycine, serine, alanine, and threonine metabolism in Salmonella enterica subsp enterica serovar Enteritidis str 642046 4 7
Subsystem of AGORA2 Salmonella enterica subsp enterica serovar Enteritidis str 642046 4 7, a genome-scale metabolic model of Salmonella enterica subsp enterica serovar Enteritidis str 642046 4 7, version 2.01. It holds 21 reactions and 39 genes.

1. Aminoacetone:Oxygen Oxidoreductase (Deaminating) (Flavin-Containing), EC 1.4.3.21, 1.4.3.4, 1.4.3.6
   ammonioacetone + Water + O2 → Hydrogen peroxide + methylglyoxal + Ammonium  (cytosol)
   Genes: WP_001094307.1

2. aspartate kinase, irreversible
   L-aspartate + ATP → 4-Phospho-L-aspartate + ADP  (cytosol)
   Genes: 984219.3.2568.peg or 984219.3.488.peg or 984219.3.902.peg

3. aspartate-semialdehyde dehydrogenase, EC 1.2.1.11
   L-Aspartate 4-semialdehyde + Nicotinamide adenine dinucleotide phosphate + hydrogenphosphate ⇌ 4-Phospho-L-aspartate + proton + Nicotinamide adenine dinucleotide phosphate - reduced  (cytosol)
   Genes: 984219.3.1549_2.peg

4. Choline sulfate sulfohydrolase, EC 3.1.6.6
   Choline sulfate + Water → Choline + proton + sulfate  (cytosol)
   Genes: SEEE4647_RS29700

5. choline dehydrogenase, EC 1.1.1.-, 1.1.1.1
   Choline + Nicotinamide adenine dinucleotide → betaine aldehyde + proton + Nicotinamide adenine dinucleotide - reduced  (cytosol)
   Genes: WP_000645184.1 or SEEE4647_RS25310 or WP_000864924.1 or WP_000152558.1 or SEEE4647_RS46010 or SEEE4647_RS34995

6. homoserine dehydrogenase (NADH), EC 1.1.1.3
   L-homoserine + Nicotinamide adenine dinucleotide ⇌ L-Aspartate 4-semialdehyde + proton + Nicotinamide adenine dinucleotide - reduced  (cytosol)
   Genes: 984219.3.488_1.peg or 984219.3.902_1.peg

7. homoserine dehydrogenase (NADPH), EC 1.1.1.3
   L-homoserine + Nicotinamide adenine dinucleotide phosphate ⇌ L-Aspartate 4-semialdehyde + proton + Nicotinamide adenine dinucleotide phosphate - reduced  (cytosol)
   Genes: 984219.3.488.peg or 984219.3.902.peg

8. homoserine kinase, EC 2.7.1.39
   ATP + L-homoserine → ADP + proton + O-phosphonato-L-homoserine(2-)  (cytosol)
   Genes: 984219.3.903_6.peg

9. Threonine Synthase, EC 4.2.3.1
   Water + O-phosphonato-L-homoserine(2-) → hydrogenphosphate + L-threonine  (cytosol)
   Genes: 984219.3.904.peg

10. Threonine aldolase
   L-threonine → Acetaldehyde + Glycine  (cytosol)
   Genes: 984219.3.707.peg

11. glycine-cleavage complex, EC 1.4.4.2
   Glycine + proton + Lipoylprotein → S-Aminomethyldihydrolipoylprotein + Carbon dioxide  (cytosol)
   Genes: SEEE4647_RS34510 or WP_001266937.1

12. glycine cleavage complex, EC 2.1.2.10
   S-Aminomethyldihydrolipoylprotein + 5,6,7,8-Tetrahydrofolate → Dihydrolipolprotein + 5,10-Methylenetetrahydrofolate + Ammonium  (cytosol)
   Genes: (SEEE4647_RS34500 and SEEE4647_RS34505) or (SEEE4647_RS29365 or WP_001028590.1)

13. glycine-cleavage complex, EC 1.8.1.4
   Dihydrolipolprotein + Nicotinamide adenine dinucleotide → proton + Lipoylprotein + Nicotinamide adenine dinucleotide - reduced  (cytosol)
   Genes: (SEEE4647_RS34510 and SEEE4647_RS34505) or (unknown gene and SEEE4647_RS34505 and unknown gene) or WP_000972965.1

14. Glycine Hydroxymethyltransferase, Reversible, EC 2.1.2.1
   L-serine + 5,6,7,8-Tetrahydrofolate ⇌ Glycine + Water + 5,10-Methylenetetrahydrofolate  (cytosol)
   Genes: 984219.3.1011.peg or 984219.3.494.peg

15. glycine C-acetyltransferase irreversible
   Acetyl-CoA + Glycine → L-2-amino-3-oxobutanoic acid + Coenzyme A  (cytosol)
   Genes: 984219.3.1747_4.peg

16. L-threonine dehydrogenase, EC 1.1.1.103
   Nicotinamide adenine dinucleotide + L-threonine → L-2-amino-3-oxobutanoic acid + proton + Nicotinamide adenine dinucleotide - reduced  (cytosol)
   Genes: 984219.3.1748.peg

17. L-Threonine Deaminase, EC 4.3.1.19
   L-threonine → 2-Oxobutanoate + Ammonium  (cytosol)
   Genes: 984219.3.219_3.peg or 984219.3.3304_2.peg

18. O-carbamoyl-L-serine ammonia-lyase (decarboxylating; pyruvate-forming)
   Water + proton + O-Carbamoyl-L-serine ⇌ Carbon dioxide + 2 Ammonium + Pyruvate  (cytosol)
   Genes: WP_000626384.1 or WP_000624273.1 or WP_000443206.1

19. Phosphoserine Transaminase, EC 2.6.1.52
   3-phosphonatooxypyruvate(3-) + L-glutamate → 2-Oxoglutarate + O-Phospho-L-serine  (cytosol)
   Genes: 984219.3.1912_2.peg

20. Phosphoserine Phosphatase (L-Serine), EC 3.1.3.3
   Water + O-Phospho-L-serine → hydrogenphosphate + L-serine  (cytosol)
   Genes: 984219.3.2859_4.peg or 984219.3.878_4.peg or 984219.3.879_4.peg

21. d_Serine deaminase, EC 4.3.1.18
   D-serine → Ammonium + Pyruvate  (cytosol)
   Genes: WP_000427986.1 or SEEE4647_RS32040

Genes: WP_001094307.1, 984219.3.1549_2.peg, 984219.3.2568.peg, 984219.3.488.peg, 984219.3.902.peg, WP_000645184.1, SEEE4647_RS25310, WP_000864924.1, WP_000152558.1, SEEE4647_RS46010, SEEE4647_RS34995, SEEE4647_RS29700, SEEE4647_RS34510, WP_001266937.1, SEEE4647_RS34500, SEEE4647_RS34505, SEEE4647_RS29365, WP_001028590.1, WP_000972965.1, 984219.3.1011.peg, 984219.3.494.peg, 984219.3.1747_4.peg, 984219.3.488_1.peg, 984219.3.902_1.peg, 984219.3.903_6.peg, WP_000626384.1, WP_000624273.1, WP_000443206.1, 984219.3.1912_2.peg, 984219.3.2859_4.peg, 984219.3.878_4.peg, 984219.3.879_4.peg, WP_000427986.1, SEEE4647_RS32040, 984219.3.707.peg, 984219.3.1748.peg, 984219.3.219_3.peg, 984219.3.3304_2.peg, 984219.3.904.peg